Prokaryote_Universal (emmamglass/reconstructor): Riboflavin metabolism
Organism: an organism or community that the file does not name
38 reactions.
The model file names no subsystems; reactions are grouped by the subsystem or pathway that their identifiers have in BiGG, VMH, KEGG or MetaCyc, so a group may be only a fragment of its pathway.

- H2O + FAD → AMP + FMN + 2 H+ in the cytosol. FAD nucleotidohydrolase (EC 3.6.1.18, 3.6.1.9), no gene assigned.
- ATP + FMN → PPi + FAD in the cytosol. ATP:FMN adenylyltransferase (EC 2.7.7.2), no gene assigned.
- H2O + FMN → Phosphate + H+ + Riboflavin in the cytosol. Riboflavin-5-phosphate phosphohydrolase (acid optimum) (EC 3.1.3.-, 3.1.3.102, 3.1.3.2), no gene assigned.
- ATP + Riboflavin ⇌ ADP + FMN in the cytosol. ATP:riboflavin 5'-phosphotransferase (EC 2.7.1.26), no gene assigned.
- CTP + Riboflavin ⇌ FMN + CDP in the cytosol. CTP:riboflavin 5'-phosphotransferase (EC 2.7.1.161), no gene assigned.
- ATP + Riboflavin ⇌ ADP + FMN in the cytosol. Riboflavin Kinase (EC 2.7.1.26), no gene assigned.
- ATP + FMN → PPi + FAD in the cytosol. Fad Synthetase (EC 2.7.7.2), no gene assigned.
- H2O + FMN → Phosphate + H+ + Riboflavin in the cytosol. Acid Phosphatase, Extracellular (Secreted) (EC 3.1.3.-, 3.1.3.102, 3.1.3.2), no gene assigned.
- H2O + H+ + Riboflavin ⇌ Ribitol + Lumichrome in the cytosol. Riboflavin hydrolase (EC 3.5.99.1), no gene assigned.
- ATP + Riboflavin ⇌ ADP + FMN in the cytosol. ATP:riboflavin 5'-phosphotransferase (EC 2.7.1.26), no gene assigned.
- H2O + FMN → Phosphate + H+ + Riboflavin in the cytosol. Riboflavin-5-Phosphate Phosphohydrolase (Acid Optimum) (EC 3.1.3.-, 3.1.3.102, 3.1.3.2), no gene assigned.
- ATP + FMN → PPi + FAD in the cytosol. ATP:FMN adenylyltransferase (EC 2.7.7.2), no gene assigned.
- H2O + FMN → Phosphate + H+ + Riboflavin in the cytosol. Fmn Hydrolase (EC 3.1.3.-, 3.1.3.102, 3.1.3.2), no gene assigned.
- 3 H2O + GTP → PPi + Formate + 3 H+ + 2,5-Diamino-6-(5'-phosphoribosylamino)-4-pyrimidineone in the cytosol. Gtp 7,8-8,9-Dihydrolase (Diphosphate-Forming) (EC 3.5.4.25), no gene assigned.
- H2O + 2-Amino-5-formylamino-6-(5-phosphoribosylamino)pyrimidin-4(3H)-one ⇌ Formate + H+ + 2,5-Diamino-6-(5'-phosphoribosylamino)-4-pyrimidineone in the cytosol. 2-amino-5-formylamino-6-(5-phospho-D-ribosylamino)pyrimidin-4(3H)-one amidohydrolase (EC 3.5.1.102), no gene assigned.
- H2O + H+ + 2,5-Diamino-6-(5'-phosphoribosylamino)-4-pyrimidineone → NH3 + 5-Amino-6--5-phosphoribosylaminouracil in the cytosol. 2,5-Diamino-6-Hydroxy-4-(5-Phosphoribosylamino)-Pyrimidine 2-Aminohydrolase (EC 3.5.4.26), no gene assigned.
- NADP + 5-Amino-6--5-phosphoribitylaminouracil ⇌ NADPH + H+ + 5-Amino-6--5-phosphoribosylaminouracil in the cytosol. 5-amino-6-(5-phosphoribitylamino)uracil:NADP+ 1'-oxidoreductase (EC 1.1.1.193), no gene assigned.
- NADP + 5-Amino-6--5-phosphoribitylaminouracil ⇌ NADPH + H+ + 5-Amino-6--5-phosphoribosylaminouracil in the cytosol. 5-Amino-6-(5-Phosphoribitylamino)Uracil:Nadp+ 1'-Oxidoreductase (EC 1.1.1.193), no gene assigned.
- NADH + H+ + 2,5-Diamino-6-(5'-phosphoribosylamino)-4-pyrimidineone ⇌ NAD + 2,5-diamino-6-ribitylamino-4(3H)-pyrimidinone 5'-phosphate in the cytosol. 2,5-Diamino-6-(5-Phospho-D-Ribitylamino)Pyrimidin-4(3H)-One:Nad+ 1'-Oxidoreductase (EC 1.1.1.302), no gene assigned.
- NADPH + H+ + 2,5-Diamino-6-(5'-phosphoribosylamino)-4-pyrimidineone ⇌ NADP + 2,5-diamino-6-ribitylamino-4(3H)-pyrimidinone 5'-phosphate in the cytosol. 2,5-Diamino-6-(5-Phospho-D-Ribitylamino)Pyrimidin-4(3H)-One:Nadp+ 1'-Oxidoreductase (EC 1.1.1.302), no gene assigned.
- H2O + H+ + 2,5-diamino-6-ribitylamino-4(3H)-pyrimidinone 5'-phosphate → NH3 + 5-Amino-6--5-phosphoribitylaminouracil in the cytosol. 2,5-diamino-6-ribitylamino-4(3H)-pyrimidinone 5'-phosphate deaminase (EC 3.5.4.-), no gene assigned.
- H2O + 5-Amino-6--5-phosphoribitylaminouracil → Phosphate + 4--1-D-Ribitylamino-5-aminouracil in the cytosol. pyrimidine phosphatase (EC 3.1.3.-, 3.1.3.104), no gene assigned.
- 4--1-D-Ribitylamino-5-aminouracil + 3-4-dihydroxy-2-butanone4-phosphate → 2 H2O + Phosphate + H+ + 6-7-Dimethyl-8--1-D-ribityllumazine in the cytosol. 5-Amino-6-(D-Ribitylamino)Uracil Butanedionetransferase (EC 2.5.1.78), no gene assigned.
- H+ + 2 6-7-Dimethyl-8--1-D-ribityllumazine → Riboflavin + 4--1-D-Ribitylamino-5-aminouracil in the cytosol. 6,7-Dimethyl-8-(1-D-Ribityl)Lumazine:6,7-Dimethyl-8-(1-D-Ribityl)Lumazine 2,3-Butanediyltransferase (EC 2.5.1.9), no gene assigned.
- 4--1-D-Ribitylamino-5-aminouracil + 3-4-dihydroxy-2-butanone4-phosphate → 2 H2O + Phosphate + H+ + 6-7-Dimethyl-8--1-D-ribityllumazine in the cytosol. 5-amino-6-(D-ribitylamino)uracil butanedionetransferase (EC 2.5.1.78), no gene assigned.
- H+ + 2 6-7-Dimethyl-8--1-D-ribityllumazine → Riboflavin + 4--1-D-Ribitylamino-5-aminouracil in the cytosol. 6,7-Dimethyl-8-(1-D-ribityl)lumazine:6,7-dimethyl-8-(1-D-ribityl) (EC 2.5.1.9), no gene assigned.
- H2O + 5-Amino-6--5-phosphoribitylaminouracil → Phosphate + 4--1-D-Ribitylamino-5-aminouracil in the cytosol. 5-amino-6-(5-phosphoribitylamino)uracil phosphatase (EC 3.1.3.-, 3.1.3.104), no gene assigned.
- H2O + 5-Amino-6--5-phosphoribitylaminouracil → Phosphate + 4--1-D-Ribitylamino-5-aminouracil in the cytosol. 5-amino-6-(5-phosphoribitylamino)uracil phosphatase (EC 3.1.3.-, 3.1.3.104), no gene assigned.
- H2O + H+ + 2,5-diamino-6-ribitylamino-4(3H)-pyrimidinone 5'-phosphate → NH3 + 5-Amino-6--5-phosphoribitylaminouracil in the cytosol. 2,5-diamino-6-(5-phospho-D-ribitylamino)pyrimidin-4(3H)-one 2-aminohydrolase (EC 3.5.4.-), no gene assigned.
- H2O + H+ + 2,5-Diamino-6-(5'-phosphoribosylamino)-4-pyrimidineone → NH3 + 5-Amino-6--5-phosphoribosylaminouracil in the cytosol. 2,5-Diamino-6-hydroxy-4-(5-phosphoribosylamino)-pyrimidine 2-aminohydrolase (EC 3.5.4.26), no gene assigned.
- H2O + H+ + 2,5-Diamino-6-(5'-phosphoribosylamino)-4-pyrimidineone → NH3 + 5-Amino-6--5-phosphoribosylaminouracil in the cytosol. 2,5-Diamino-6-hydroxy-4-(5-phosphoribosylamino)-pyrimidine 2-aminohydrolase (EC 3.5.4.26), no gene assigned.
- O2 + 2 Quinol → 2 H2O + 2 Chinone in the cytosol. Hydroquinone:oxygen oxidoreductase (EC 1.14.18.1), no gene assigned.
- D-Ribulose5-phosphate → Formate + H+ + 3-4-dihydroxy-2-butanone4-phosphate in the cytosol. D-Ribulose 5-Phosphate Formate-Lyase (L-3,4-Dihydroxybutan-2-One 4-Phosphate-Forming) (EC 4.1.99.12), no gene assigned.
- 3 H2O + GTP → 2 Phosphate + 3 H+ + 2-Amino-5-formylamino-6-(5-phosphoribosylamino)pyrimidin-4(3H)-one in the cytosol. GTP 8,9-hydrolase (phosphate-forming) (EC 3.5.4.29), no gene assigned.
- NADPH + FAD + H+ ⇌ NADP + FADH2 in the cytosol. Fadh2:Nadp+ Oxidoreductase (EC 1.5.1.30, 1.5.1.45), no gene assigned.
- 3 H2O + GTP → PPi + Formate + 3 H+ + 2,5-Diamino-6-(5'-phosphoribosylamino)-4-pyrimidineone in the cytosol. GTP 7,8-8,9-dihydrolase (diphosphate-forming) (EC 3.5.4.25), no gene assigned.
- D-Ribulose5-phosphate → Formate + H+ + 3-4-dihydroxy-2-butanone4-phosphate in the cytosol. 3,4-Dihydroxy-2-butanone 4-phosphate synthase (EC 4.1.99.12), no gene assigned.
- H2O + FAD → AMP + FMN + 2 H+ in the cytosol. Fad Pyrophosphatase (EC 3.6.1.18, 3.6.1.9), no gene assigned.